Path2Models BMID000000142757: Polyketide sugar unit biosynthesis
Organism: Rickettsia prowazekii str. NMRC Madrid E
1 reaction and 1 gene.
The model assigns no subsystems; reactions are grouped by the KEGG pathway of their KEGG reaction, so a group may be only a fragment of its pathway. Arrows are two-way because the pipeline did not curate directions.

reaction | equation | compartment | EC | gene rule | PMID
MNXR19172_i: dTDP-6-deoxy-L-talose:NADP+ 4-oxidoreductase | H(+) + dTDP-4-dehydro-6-deoxy-L-mannose(2-) + NADPH <=> NADP(+) + dTDP-6-deoxy-beta-L-mannose | intracellular | 1.1.1.133, 1.1.1.134 | H374_7430 | -